A KEGG organism pathway
Organism: Trichoderma reesei RUT C-30 (Eukaryotes > Fungi > Ascomycetes > Sordariomycetes)
Projected from a reference pathway through KEGG orthologs, so not all of it need apply to this organism.

Reaction sequence 1:
(1) ADP => dADP. dADP + Thioredoxin disulfide + H2O <=> Thioredoxin + ADP (R02017, EC 1.17.4.1). Catalysed by ribonucleoside-diphosphate reductase subunit M1: M419DRAFT_139792; ribonucleoside-diphosphate reductase subunit M2: M419DRAFT_103307.
(2) dADP <=> dATP. ATP + dADP <=> ADP + dATP (R01137, EC 2.7.4.6). Catalysed by nucleoside-diphosphate kinase: M419DRAFT_122917.
(3) New starting compound: GDP => dGDP. dGDP + Thioredoxin disulfide + H2O <=> GDP + Thioredoxin (R02019, EC 1.17.4.1). Catalysed by ribonucleoside-diphosphate reductase subunit M1: M419DRAFT_139792; ribonucleoside-diphosphate reductase subunit M2: M419DRAFT_103307.
(4) dGDP <=> dGTP. ATP + dGDP <=> ADP + dGTP (R01857, EC 2.7.4.6). Catalysed by nucleoside-diphosphate kinase: M419DRAFT_122917.
(5) New starting compound: CDP => dCDP. dCDP + Thioredoxin disulfide + H2O <=> Thioredoxin + CDP (R02024, EC 1.17.4.1). Catalysed by ribonucleoside-diphosphate reductase subunit M1: M419DRAFT_139792; ribonucleoside-diphosphate reductase subunit M2: M419DRAFT_103307.
(6) dCDP <=> dCTP. ATP + dCDP <=> ADP + dCTP (R02326, EC 2.7.4.6). Catalysed by nucleoside-diphosphate kinase: M419DRAFT_122917.
(7) New starting compound: UDP <=> dUDP. dUDP + Thioredoxin disulfide + H2O <=> Thioredoxin + UDP (R02018, EC 1.17.4.1). Catalysed by ribonucleoside-diphosphate reductase subunit M1: M419DRAFT_139792; ribonucleoside-diphosphate reductase subunit M2: M419DRAFT_103307.
(8) dUDP <=> dUTP. ATP + dUDP <=> ADP + dUTP (R02331, EC 2.7.4.6). Catalysed by nucleoside-diphosphate kinase: M419DRAFT_122917.

Reaction sequence 2:
(1) UDP <=> dUDP. Reaction R02018 (M419DRAFT_139792, M419DRAFT_103307), as in step 7 of reaction sequence 1.
(2) dUDP <=> dUTP. Reaction R02331 (M419DRAFT_122917), as in step 8 of reaction sequence 1.
(3) dUTP => dUMP. dUTP + H2O <=> dUMP + Diphosphate (R02100, EC 3.6.1.23). Catalysed by dUTP diphosphatase: M419DRAFT_107817.
(4) dUMP => dTMP. dUMP + 5,10-Methylenetetrahydrofolate <=> Dihydrofolate + dTMP (R02101, EC 2.1.1.45). Catalysed by thymidylate synthase: M419DRAFT_9743.
(5) dTMP => dTDP. ATP + dTMP <=> ADP + dTDP (R02094, EC 2.7.4.9). Catalysed by dTMP kinase: M419DRAFT_140903.
(6) dTDP <=> dTTP. ATP + dTDP <=> ADP + dTTP (R02093, EC 2.7.4.6). Catalysed by nucleoside-diphosphate kinase: M419DRAFT_122917.

Reaction sequence 3:
(1) IMP => N6-(1,2-Dicarboxyethyl)-AMP. GTP + IMP + L-Aspartate <=> GDP + Orthophosphate + N6-(1,2-Dicarboxyethyl)-AMP (R01135, EC 6.3.4.4). Catalysed by adenylosuccinate synthase: M419DRAFT_136423.
(2) N6-(1,2-Dicarboxyethyl)-AMP => AMP. N6-(1,2-Dicarboxyethyl)-AMP <=> Fumarate + AMP (R01083, EC 4.3.2.2). Catalysed by adenylosuccinate lyase: M419DRAFT_101912.
(3) AMP <=> ADP. ATP + AMP <=> 2 ADP (R00127, EC 2.7.4.3). Catalysed by adenylate kinase: M419DRAFT_99126; adenylate kinase: M419DRAFT_102036. Alternatively: Nucleoside triphosphate + AMP <=> NDP + ADP (R00333, EC 2.7.4.10). Catalysed by nucleoside-triphosphate--adenylate kinase: M419DRAFT_102993.
(4) ADP <=> ATP. ATP + NDP <=> ADP + Nucleoside triphosphate (R00331, EC 2.7.4.6). Catalysed by nucleoside-diphosphate kinase: M419DRAFT_122917.

Reaction sequence 4:
(1) IMP => Xanthosine 5'-phosphate. IMP + NAD+ + H2O <=> Xanthosine 5'-phosphate + NADH + H+ (R01130, EC 1.1.1.205). Catalysed by IMP dehydrogenase: M419DRAFT_100783.
(2) Xanthosine 5'-phosphate => GMP. ATP + Xanthosine 5'-phosphate + Ammonia <=> AMP + Diphosphate + GMP (R01230, EC 6.3.5.2). Catalysed by GMP synthase (glutamine-hydrolysing): M419DRAFT_5405. Alternatively: ATP + Xanthosine 5'-phosphate + L-Glutamine + H2O <=> AMP + Diphosphate + GMP + L-Glutamate (R01231, EC 6.3.5.2). Catalysed by GMP synthase (glutamine-hydrolysing): M419DRAFT_5405.
(3) GMP <=> GDP. ATP + GMP <=> ADP + GDP (R00332, EC 2.7.4.8). Catalysed by guanylate kinase: M419DRAFT_135204, M419DRAFT_9075.
(4) GDP <=> GTP. ATP + GDP <=> ADP + GTP (R00330, EC 2.7.4.6). Catalysed by nucleoside-diphosphate kinase: M419DRAFT_122917.

Reaction sequence 5:
(1) UMP <=> UDP. ATP + UMP <=> ADP + UDP (R00158, EC 2.7.4.14). Catalysed by UMP-CMP kinase: M419DRAFT_128405, M419DRAFT_82159.
(2) UDP <=> UTP. ATP + UDP <=> ADP + UTP (R00156, EC 2.7.4.6). Catalysed by nucleoside-diphosphate kinase: M419DRAFT_122917.
(3) UTP => CTP. ATP + UTP + Ammonia <=> ADP + Orthophosphate + CTP (R00571, EC 6.3.4.2). Catalysed by CTP synthase: M419DRAFT_104597. Alternatively: ATP + UTP + L-Glutamine + H2O <=> ADP + Orthophosphate + CTP + L-Glutamate (R00573, EC 6.3.4.2). Catalysed by CTP synthase: M419DRAFT_104597.
(4) CTP <=> CDP. ATP + CDP <=> ADP + CTP (R00570, EC 2.7.4.6). Catalysed by nucleoside-diphosphate kinase: M419DRAFT_122917.

Reaction sequence 6 (genes listed for only part of it):
(1) AMP => IMP. AMP + H2O <=> IMP + Ammonia (R00181, EC 3.5.4.6). Catalysed by AMP deaminase: M419DRAFT_136321, M419DRAFT_87529.
(2) IMP => Inosine. IMP + H2O <=> Inosine + Orthophosphate (R01126, EC 3.1.3.99, 3.1.3.-). Catalysed by IMP and pyridine-specific 5'-nucleotidase: M419DRAFT_140832.
(3) From the substrate of step 1: AMP => Adenosine. Reaction R00183. No gene is listed for this step.
(4) Adenosine => Inosine. Adenosine + H2O <=> Inosine + Ammonia (R01560, EC 3.5.4.4). Catalysed by adenosine deaminase: M419DRAFT_39217; adenosine deaminase CECR1: M419DRAFT_133897, M419DRAFT_36074, M419DRAFT_86820.
(5) Inosine <=> Hypoxanthine. Reaction R01863. No gene is listed for this step.
(6) Hypoxanthine => Xanthine. Hypoxanthine + NAD+ + H2O <=> Xanthine + NADH + H+ (R01768, EC 1.17.1.4). Catalysed by xanthine dehydrogenase/oxidase: M419DRAFT_78829. Alternatively: Hypoxanthine + Oxygen + H2O <=> Xanthine + Hydrogen peroxide (R01769, EC 1.17.3.2). Catalysed by xanthine dehydrogenase/oxidase: M419DRAFT_78829.
(7) Xanthine => Urate. Xanthine + NAD+ + H2O <=> Urate + NADH + H+ (R02103, EC 1.17.1.4). Catalysed by xanthine dehydrogenase/oxidase: M419DRAFT_78829. Alternatively: Xanthine + H2O + Oxygen <=> Urate + Hydrogen peroxide (R02107, EC 1.17.3.2). Catalysed by xanthine dehydrogenase/oxidase: M419DRAFT_78829.

Further reactions:
* Guanine => Xanthine. Guanine + H2O <=> Xanthine + Ammonia (R01676, EC 3.5.4.3). Catalysed by guanine deaminase: M419DRAFT_113860, M419DRAFT_24838.
* ADP => AMP. ADP + H2O <=> AMP + Orthophosphate (R00122, EC 3.6.1.5). Catalysed by Golgi apyrase: M419DRAFT_126703.
* Adenine <=> AMP. AMP + Diphosphate <=> Adenine + 5-Phospho-alpha-D-ribose 1-diphosphate (R00190, EC 2.4.2.7). Catalysed by adenine phosphoribosyltransferase: M419DRAFT_100385.
* Adenine => Hypoxanthine. Adenine + H2O <=> Hypoxanthine + Ammonia (R01244, EC 3.5.4.2). Catalysed by adenine deaminase: M419DRAFT_13295.
* GDP => GMP. GDP + H2O <=> GMP + Orthophosphate (R00328, EC 3.6.1.5). Catalysed by Golgi apyrase: M419DRAFT_126703.
* dGMP => Deoxyguanosine. dGMP + H2O <=> Deoxyguanosine + Orthophosphate (R01968, EC 3.1.3.89). Catalysed by 5'-deoxynucleotidase: M419DRAFT_138795.
* dGMP <=> dGDP. ATP + dGMP <=> ADP + dGDP (R02090, EC 2.7.4.8). Catalysed by guanylate kinase: M419DRAFT_135204, M419DRAFT_9075.
* CDP => CMP. CDP + H2O <=> CMP + Orthophosphate (R00514, EC 3.6.1.5). Catalysed by Golgi apyrase: M419DRAFT_126703.
* Uracil => UMP. UMP + Diphosphate <=> Uracil + 5-Phospho-alpha-D-ribose 1-diphosphate (R00966, EC 2.4.2.9). Catalysed by uracil phosphoribosyltransferase: M419DRAFT_108605, M419DRAFT_113676.
* Uridine => UMP. ATP + Uridine <=> ADP + UMP (R00964, EC 2.7.1.48). Catalysed by uridine kinase: M419DRAFT_135752.
* Uridine => UMP. GTP + Uridine <=> GDP + UMP (R00968, EC 2.7.1.48). Catalysed by uridine kinase: M419DRAFT_135752.
* Uridine => Uracil. Uridine + H2O <=> Uracil + D-Ribose (R01080, EC 3.2.2.3). Catalysed by uridine nucleosidase: M419DRAFT_96225.
* Cytidine => CMP. ATP + Cytidine <=> ADP + CMP (R00513, EC 2.7.1.48). Catalysed by uridine kinase: M419DRAFT_135752.
* CMP <=> CDP. ATP + CMP <=> ADP + CDP (R00512, EC 2.7.4.14). Catalysed by UMP-CMP kinase: M419DRAFT_128405, M419DRAFT_82159.
* Cytidine => CMP. GTP + Cytidine <=> GDP + CMP (R00517, EC 2.7.1.48). Catalysed by uridine kinase: M419DRAFT_135752.
* Cytidine => Uridine. Cytidine + H2O <=> Uridine + Ammonia (R01878, EC 3.5.4.5). Catalysed by cytidine deaminase: M419DRAFT_71032.
* dCMP => dUMP. dCMP + H2O <=> dUMP + Ammonia (R01663, EC 3.5.4.12). Catalysed by dCMP deaminase: M419DRAFT_88022.
* dUMP => dUDP. ATP + dUMP <=> ADP + dUDP (R02098, EC 2.7.4.9). Catalysed by dTMP kinase: M419DRAFT_140903.
* dUMP => Deoxyuridine. dUMP + H2O <=> Deoxyuridine + Orthophosphate (R02102, EC 3.1.3.89). Catalysed by 5'-deoxynucleotidase: M419DRAFT_138795.
* dCMP => Deoxycytidine. dCMP + H2O <=> Deoxycytidine + Orthophosphate (R01664, EC 3.1.3.89). Catalysed by 5'-deoxynucleotidase: M419DRAFT_138795.
* dCMP <=> dCDP. ATP + dCMP <=> ADP + dCDP (R01665, EC 2.7.4.14). Catalysed by UMP-CMP kinase: M419DRAFT_128405, M419DRAFT_82159.
* Deoxycytidine => Deoxyuridine. Deoxycytidine + H2O <=> Deoxyuridine + Ammonia (R02485, EC 3.5.4.5). Catalysed by cytidine deaminase: M419DRAFT_71032.
* dTMP => Thymidine. dTMP + H2O <=> Thymidine + Orthophosphate (R01569, EC 3.1.3.89). Catalysed by 5'-deoxynucleotidase: M419DRAFT_138795.
* dTDP => dTMP. dTDP + H2O <=> dTMP + Orthophosphate (R02092, EC 3.6.1.5). Catalysed by Golgi apyrase: M419DRAFT_126703.
* dTTP => dTDP. dTTP + H2O <=> dTDP + Orthophosphate (R02095, EC 3.6.1.5). Catalysed by Golgi apyrase: M419DRAFT_126703.
* dTTP => dTMP. dTTP + H2O <=> dTMP + Diphosphate (R11323, EC 3.6.1.-). Catalysed by nucleoside triphosphate pyrophosphatase: M419DRAFT_137695.
* Adenosine <=> AMP. ATP + Adenosine <=> ADP + AMP (R00185, EC 2.7.1.20). Catalysed by adenosine kinase: M419DRAFT_94118.
* ATP => ADP. ATP + H2O <=> ADP + Orthophosphate (R00086, EC 3.6.1.5). Catalysed by Golgi apyrase: M419DRAFT_126703.
* GTP => GDP. GTP + H2O <=> GDP + Orthophosphate (R00335, EC 3.6.1.5). Catalysed by Golgi apyrase: M419DRAFT_126703.
* UTP => UDP. UTP + H2O <=> UDP + Orthophosphate (R00159, EC 3.6.1.5). Catalysed by Golgi apyrase: M419DRAFT_126703.
* UTP => UMP. UTP + H2O <=> UMP + Diphosphate (R00662, EC 3.6.1.-). Catalysed by nucleoside triphosphate pyrophosphatase: M419DRAFT_137695.
* CTP => CMP. CTP + H2O <=> CMP + Diphosphate (R00515, EC 3.6.1.-). Catalysed by nucleoside triphosphate pyrophosphatase: M419DRAFT_137695.
* CTP => CDP. CTP + H2O <=> CDP + Orthophosphate (R00569, EC 3.6.1.5). Catalysed by Golgi apyrase: M419DRAFT_126703.
* XTP => Xanthosine 5'-phosphate. XTP + H2O <=> Xanthosine 5'-phosphate + Diphosphate (R02720, EC 3.6.1.66). Catalysed by XTP/dITP diphosphohydrolase: M419DRAFT_26600.
* dIDP <=> dITP. ATP + dIDP <=> ADP + dITP (R03530, EC 2.7.4.6). Catalysed by nucleoside-diphosphate kinase: M419DRAFT_122917.
* dITP => 2'-Deoxyinosine 5'-phosphate. dITP + H2O <=> 2'-Deoxyinosine 5'-phosphate + Diphosphate (R03531, EC 3.6.1.66). Catalysed by XTP/dITP diphosphohydrolase: M419DRAFT_26600.
* 2'-Deoxyinosine 5'-phosphate => Deoxyinosine. 2'-Deoxyinosine 5'-phosphate + H2O <=> Deoxyinosine + Orthophosphate (R12958, EC 3.1.3.89). Catalysed by 5'-deoxynucleotidase: M419DRAFT_138795.
* ITP => IDP. ITP + H2O <=> IDP + Orthophosphate (R00719, EC 3.6.1.5). Catalysed by Golgi apyrase: M419DRAFT_126703.
* IDP <=> ITP. ATP + IDP <=> ADP + ITP (R00722, EC 2.7.4.6). Catalysed by nucleoside-diphosphate kinase: M419DRAFT_122917.
* IDP => IMP. IDP + H2O <=> IMP + Orthophosphate (R00961, EC 3.6.1.5). Catalysed by Golgi apyrase: M419DRAFT_126703.
* dAMP <=> dADP. ATP + dAMP <=> ADP + dADP (R01547, EC 2.7.4.3). Catalysed by adenylate kinase: M419DRAFT_99126; adenylate kinase: M419DRAFT_102036.
* dAMP => Deoxyadenosine. dAMP + H2O <=> Deoxyadenosine + Orthophosphate (R02088, EC 3.1.3.89). Catalysed by 5'-deoxynucleotidase: M419DRAFT_138795.
* Deoxyadenosine => Deoxyinosine. Deoxyadenosine + H2O <=> Deoxyinosine + Ammonia (R02556, EC 3.5.4.4). Catalysed by adenosine deaminase: M419DRAFT_39217; adenosine deaminase CECR1: M419DRAFT_133897, M419DRAFT_36074, M419DRAFT_86820.

The pathway described above: Nucleotide metabolism - Trichoderma reesei RUT C-30
KEGG pathway trr01232
Class: Pathway map

Modules complete in this genome:
* Adenine ribonucleotide biosynthesis, IMP => ADP,ATP (M00049)
* Guanine ribonucleotide biosynthesis, IMP => GDP,GTP (M00050)
* Pyrimidine ribonucleotide biosynthesis, UMP => UDP/UTP,CDP/CTP (M00052)
* Deoxyribonucleotide biosynthesis, ADP/GDP/CDP/UDP => dATP/dGTP/dCTP/dUTP (M00053)
* Pyrimidine deoxyribonucleotide biosynthesis, UDP => dTTP (M00938)
